One subsystem of GCF_022693475.1 (pascalaldo/bigg_models_data), a genome-scale metabolic model of an organism or community that the file does not name: 54 reactions and 60 genes.
The model file names no subsystems; reactions are grouped by the subsystem or pathway that their identifiers have in BiGG, VMH, KEGG or MetaCyc, so a group may be only a fragment of its pathway.

- 1,2-Diacyl-sn-glycerol (dihexadecanoyl, n-C16:0) [periplasm] -> 1,2-Diacyl-sn-glycerol (dihexadecanoyl, n-C16:0) [cytosol]. 1,2 diacylglycerol transport via flipping (periplasm to cytoplasm, n-C16:0), no gene assigned.
- Adenine [periplasm] + H+ [periplasm] -> Adenine [cytosol] + H+ [cytosol]. Adenine transport via proton symport (reversible) (periplasm), encoded by CLOINNGCF_022693475_05970.
- 2-Aminoethylphosphonate [periplasm] + ATP [cytosol] + H2O [cytosol] -> 2-Aminoethylphosphonate [cytosol] + ADP [cytosol] + H+ [cytosol] + Phosphate [cytosol]. AEP transport via ABC system periplasm, encoded by CLOINNGCF_022693475_06565 or (CLOINNGCF_022693475_00435 and CLOINNGCF_022693475_06955 and CLOINNGCF_022693475_06960).
- (2R,4S)-2-methyl-2,3,3,4-tetrahydroxytetrahydrofuran [cytosol] -> (2R,4S)-2-methyl-2,3,3,4-tetrahydroxytetrahydrofuran [periplasm]. Quorum signal AI-2 exporter, encoded by CLOINNGCF_022693475_06855.
- D-Alanyl-D-alanine [periplasm] + ATP [cytosol] + H2O [cytosol] -> ADP [cytosol] + D-Alanyl-D-alanine [cytosol] + H+ [cytosol] + Phosphate [cytosol]. D-alanyl-D-alanine (DalaDala) transport via ABC system (periplasm), encoded by CLOINNGCF_022693475_05445 or CLOINNGCF_022693475_05450 or (CLOINNGCF_022693475_05445 and CLOINNGCF_022693475_05450).
- L-Aspartate [periplasm] + ATP [cytosol] + H2O [cytosol] -> ADP [cytosol] + L-Aspartate [cytosol] + H+ [cytosol] + Phosphate [cytosol]. L-aspartate transport via ABC system (periplasm) (EC 3.6.3.21), encoded by CLOINNGCF_022693475_03035.
- L-Aspartate [periplasm] + Succinate [cytosol] <-> L-Aspartate [cytosol] + Succinate [periplasm]. Succinate:aspartate antiporter (periplasm), encoded by CLOINNGCF_022693475_03545.
- Fumarate [periplasm] + Succinate [cytosol] <-> Fumarate [cytosol] + Succinate [periplasm]. Succinate:fumarate antiporter (periplasm), encoded by CLOINNGCF_022693475_03545.
- Fumarate [periplasm] <-> Fumarate [cytosol]. Fumarate transport via diffusion in (periplasm), no gene assigned.
- L-Malate [periplasm] + Succinate [cytosol] <-> L-Malate [cytosol] + Succinate [periplasm]. Succinate:malate antiporter (periplasm), encoded by CLOINNGCF_022693475_03545.
- ATP [cytosol] + Calcium [periplasm] + H2O [cytosol] -> ADP [cytosol] + Calcium [cytosol] + H+ [cytosol] + Phosphate [cytosol]. Calcium transport via ABC system (periplasm) (EC 3.6.3.8), encoded by CLOINNGCF_022693475_15735.
- Cellobiose [extracellular space] + Phosphoenolpyruvate [cytosol] -> 6-Phospho-beta-D-glucosyl-(1,4)-D-glucose [cytosol] + Pyruvate [cytosol]. Cellobiose transport via PEPPyr PTS, encoded by CLOINNGCF_022693475_20195 or (CLOINNGCF_022693475_05475 and CLOINNGCF_022693475_07675) or (CLOINNGCF_022693475_19760 and CLOINNGCF_022693475_19770) or (CLOINNGCF_022693475_05475 and CLOINNGCF_022693475_07675 and CLOINNGCF_022693475_20145) or (CLOINNGCF_022693475_02970 and CLOINNGCF_022693475_05475 and CLOINNGCF_022693475_06585 and CLOINNGCF_022693475_07675) or (CLOINNGCF_022693475_05475 and CLOINNGCF_022693475_07675 and CLOINNGCF_022693475_20140 and CLOINNGCF_022693475_20145) or (CLOINNGCF_022693475_05475 and CLOINNGCF_022693475_07675 and CLOINNGCF_022693475_15450 and CLOINNGCF_022693475_19770 and CLOINNGCF_022693475_20145).
- CO2 [periplasm] <-> CO2 [cytosol]. CO2 transporter via diffusion (periplasm), spontaneous (no gene).
- D-Alanine [periplasm] + ATP [cytosol] + H2O [cytosol] -> ADP [cytosol] + D-Alanine [cytosol] + H+ [cytosol] + Phosphate [cytosol]. D-alanine transport via ABC peptide transporter, encoded by CLOINNGCF_022693475_04400.
- Flavin adenine dinucleotide oxidized [cytosol] -> Flavin adenine dinucleotide oxidized [periplasm]. FAD transporter, periplasm, encoded by CLOINNGCF_022693475_05595.
- Formaldehyde [periplasm] <-> Formaldehyde [cytosol]. Formaldehyde transport via diffusion (periplasm), spontaneous (no gene).
- Fe2+ [periplasm] + GTP [cytosol] + H2O [cytosol] -> Fe2+ [cytosol] + GDP [cytosol] + H+ [cytosol] + Phosphate [cytosol]. Iron (II) transport via ABC system (GTP) (periplasm), encoded by CLOINNGCF_022693475_10800 or CLOINNGCF_022693475_17695.
- Iron (Fe3+) [periplasm] + GTP [cytosol] + H2O [cytosol] -> Iron (Fe3+) [cytosol] + GDP [cytosol] + H+ [cytosol] + Phosphate [cytosol]. Iron (III) transport via ABC system (GTP) (periplasm), encoded by CLOINNGCF_022693475_17695.
- FMN C17H19N4O9P [cytosol] -> FMN C17H19N4O9P [periplasm]. FMN transporter, periplasm, encoded by CLOINNGCF_022693475_05595.
- D-Fructose [periplasm] + Phosphoenolpyruvate [cytosol] -> D-Fructose 6-phosphate [cytosol] + Pyruvate [cytosol]. Fructose transport via PEP:Pyr PTS (f6p generating) (periplasm), encoded by (CLOINNGCF_022693475_00170 and CLOINNGCF_022693475_07860) or (CLOINNGCF_022693475_00170 and CLOINNGCF_022693475_14520) or (CLOINNGCF_022693475_07860 and CLOINNGCF_022693475_10410).
- D-Fructose [periplasm] + Phosphoenolpyruvate [cytosol] -> D-Fructose 1-phosphate [cytosol] + Pyruvate [cytosol]. D-fructose transport via PEP:Pyr PTS (periplasm), encoded by CLOINNGCF_022693475_04300.
- Fumarate [periplasm] + 3 H+ [periplasm] -> Fumarate [cytosol] + 3 H+ [cytosol]. Fumarate transport via proton symport (3 H) (periplasm), encoded by CLOINNGCF_022693475_03545.
- ATP [cytosol] + D-Galactose [periplasm] + H2O [cytosol] -> ADP [cytosol] + D-Galactose [cytosol] + H+ [cytosol] + Phosphate [cytosol]. D-galactose transport via ABC system (periplasm) (EC 3.6.3.17), encoded by CLOINNGCF_022693475_16865 or CLOINNGCF_022693475_16870 or (CLOINNGCF_022693475_08995 and CLOINNGCF_022693475_16870) or (CLOINNGCF_022693475_16865 and CLOINNGCF_022693475_16870).
- ATP [cytosol] + D-Glucose [periplasm] + H2O [cytosol] -> ADP [cytosol] + D-Glucose [cytosol] + H+ [cytosol] + Phosphate [cytosol]. D-glucose transport via ABC system (periplasm) (EC 3.6.3.17), encoded by CLOINNGCF_022693475_06960 or CLOINNGCF_022693475_16865 or CLOINNGCF_022693475_16870 or (CLOINNGCF_022693475_08995 and CLOINNGCF_022693475_16870) or (CLOINNGCF_022693475_16865 and CLOINNGCF_022693475_16870).
- D-Glucose [periplasm] + Phosphoenolpyruvate [cytosol] -> D-Glucose 6-phosphate [cytosol] + Pyruvate [cytosol]. D-glucose transport via PEP:Pyr PTS (periplasm), encoded by CLOINNGCF_022693475_20205 or (CLOINNGCF_022693475_00170 and CLOINNGCF_022693475_07860) or (CLOINNGCF_022693475_00170 and CLOINNGCF_022693475_14520) or (CLOINNGCF_022693475_07860 and CLOINNGCF_022693475_10410).
- Glycerol [cytosol] <-> Glycerol [periplasm]. Glycerol transport via channel (periplasm), spontaneous (no gene).
- Guanine [periplasm] + H+ [periplasm] -> Guanine [cytosol] + H+ [cytosol]. Guanine transport in via proton symport (periplasm), encoded by CLOINNGCF_022693475_02775.
- H2O [periplasm] <-> H2O [cytosol]. H2O transport via diffusion (periplasm), spontaneous (no gene).
- Hydrogen [periplasm] <-> Hydrogen [cytosol]. Hydrogen transport diffusion (periplasm), spontaneous (no gene).
- ATP [cytosol] + H2O [cytosol] + Potassium [periplasm] -> ADP [cytosol] + H+ [periplasm] + Potassium [cytosol] + Phosphate [cytosol]. H+/K+ gastric/non-gastric P-ATPase and ABC ATPase (periplasm) (EC 3.6.3.10, 3.6.3.12), encoded by CLOINNGCF_022693475_16120 and CLOINNGCF_022693475_16125.
- H+ [periplasm] + Hypoxanthine [periplasm] -> H+ [cytosol] + Hypoxanthine [cytosol]. Hypoxanthine transport in via proton symport (periplasm), encoded by CLOINNGCF_022693475_02775.
- Hypoxanthine [periplasm] <-> Hypoxanthine [cytosol]. Hypoxanthine transport (periplasm), no gene assigned.
- 2(alpha-D-Mannosyl)-D-glycerate [periplasm] + Phosphoenolpyruvate [cytosol] -> 2(alpha-D-Mannosyl-6-phosphate)-D-glycerate [cytosol] + Pyruvate [cytosol]. 2-O-alpha-mannosyl-D-glycerate transport via PEP:Pyr PTS (periplasm), encoded by CLOINNGCF_022693475_04310.
- Methanol [periplasm] <-> Methanol [cytosol]. Methanol reversible transport via diffusion (periplasm), spontaneous (no gene).
- H+ [periplasm] + Magnesium [periplasm] -> H+ [cytosol] + Magnesium [cytosol]. Magnesium transport in via proton symport (periplasm), encoded by CLOINNGCF_022693475_16185.
- Manganese [cytosol] -> Manganese [periplasm]. Manganese transport in via permease (no H+), encoded by CLOINNGCF_022693475_15095.
- D-Mannitol [periplasm] + Phosphoenolpyruvate [cytosol] -> D-Mannitol 1-phosphate [cytosol] + Pyruvate [cytosol]. Mannitol transport via PEP:Pyr PTS (periplasm), encoded by CLOINNGCF_022693475_20095 or (CLOINNGCF_022693475_09505 and CLOINNGCF_022693475_09510) or (CLOINNGCF_022693475_15000 and CLOINNGCF_022693475_15010).
- ATP [cytosol] + H2O [cytosol] + 1,2-dihexadecanoyl-sn-glycerol 3-phosphate [cytosol] -> ADP [cytosol] + H+ [cytosol] + 1,2-dihexadecanoyl-sn-glycerol 3-phosphate [periplasm] + Phosphate [cytosol]. Phosphatidate transport via ABC system (n-C16:0, periplasm), encoded by CLOINNGCF_022693475_03860 or CLOINNGCF_022693475_11775 or CLOINNGCF_022693475_18060.
- ATP [cytosol] + H2O [cytosol] + Phosphatidylglycerol (dihexadecanoyl, n-C16:0) [cytosol] -> ADP [cytosol] + H+ [cytosol] + Phosphatidylglycerol (dihexadecanoyl, n-C16:0) [periplasm] + Phosphate [cytosol]. Phosphatidylglycerol transport via ABC system (n-C16:0, periplasm), encoded by CLOINNGCF_022693475_03860 or CLOINNGCF_022693475_11775 or CLOINNGCF_022693475_18060.
- ATP [cytosol] + H2O [cytosol] + Phosphatidylglycerophosphate (dihexadecanoyl, n-C16:0) [cytosol] -> ADP [cytosol] + H+ [cytosol] + Phosphatidylglycerophosphate (dihexadecanoyl, n-C16:0) [periplasm] + Phosphate [cytosol]. Phosphatidylglycerophosphate transport via ABC system (n-C16:0, periplasm), encoded by CLOINNGCF_022693475_03860 or CLOINNGCF_022693475_11775 or CLOINNGCF_022693475_18060.
- 3 Sodium [periplasm] + Phosphate [periplasm] -> 3 Sodium [cytosol] + Phosphate [cytosol]. Phosphate transport in via three Na+ symporter (periplasm), no gene assigned.
- ATP [cytosol] + H2O [cytosol] + L-Prolinylglycine [periplasm] -> ADP [cytosol] + H+ [cytosol] + Phosphate [cytosol] + L-Prolinylglycine [cytosol]. L-Prolinylglycine (Pro-Gly) transport via ABC system (periplasm), encoded by CLOINNGCF_022693475_05445 or CLOINNGCF_022693475_05450 or (CLOINNGCF_022693475_05445 and CLOINNGCF_022693475_05450).
- 3 Hydroxy 4Z decenic acid [periplasm] <-> 3 Hydroxy 4Z decenic acid [cytosol]. R 3 Hydroxy acid transport diffusion C101   periplasm, no gene assigned.
- 3 Hydroxydodecanoic acid [periplasm] <-> 3 Hydroxydodecanoic acid [cytosol]. R 3 Hydroxy acid transport diffusion C120   periplasm, no gene assigned.
- ATP [cytosol] + Chromate [periplasm] + H2O [cytosol] -> ADP [cytosol] + Chromate [cytosol] + H+ [cytosol] + Phosphate [cytosol]. Chromate transport via ABC system (periplasm), encoded by CLOINNGCF_022693475_00440 or CLOINNGCF_022693475_14980.
- Chromate [cytosol] + H+ [periplasm] -> Chromate [periplasm] + H+ [cytosol]. Chromate transport out via proton antiport (cytoplasm to periplasm), encoded by CLOINNGCF_022693475_08570.
- ATP [cytosol] + L-Cysteine [cytosol] + H2O [cytosol] -> ADP [cytosol] + L-Cysteine [periplasm] + H+ [cytosol] + Phosphate [cytosol]. L-cysteine export via ABC system (cytoplasm to periplasm) (EC 3.6.3.21), encoded by CLOINNGCF_022693475_10455.
- ATP [cytosol] + L-Cysteine [periplasm] + H2O [cytosol] -> ADP [cytosol] + L-Cysteine [cytosol] + H+ [cytosol] + Phosphate [cytosol]. L-cysteine uptake via ABC system (periplasm) (EC 3.6.3.21), encoded by CLOINNGCF_022693475_12105 or CLOINNGCF_022693475_14210.
- L-Cysteine [cytosol] -> L-Cysteine [periplasm]. L-cysteine export via facilitated transport, encoded by CLOINNGCF_022693475_01510 or CLOINNGCF_022693475_19525.
- ATP [cytosol] + Reduced glutathione [cytosol] + H2O [cytosol] -> ADP [cytosol] + Reduced glutathione [periplasm] + H+ [cytosol] + Phosphate [cytosol]. Glutathione export via ABC system (cytoplasm to periplasm), encoded by CLOINNGCF_022693475_10455 or CLOINNGCF_022693475_16250.
- ATP [cytosol] + Reduced glutathione [periplasm] + H2O [cytosol] -> ADP [cytosol] + Reduced glutathione [cytosol] + H+ [cytosol] + Phosphate [cytosol]. Reduced glutathione via ABC system (periplasm), encoded by CLOINNGCF_022693475_05450.
- ATP [cytosol] + H2O [cytosol] + L-Valine [periplasm] -> ADP [cytosol] + H+ [cytosol] + Phosphate [cytosol] + L-Valine [cytosol]. L-valine transport via ABC system (periplasm), encoded by CLOINNGCF_022693475_04400 or CLOINNGCF_022693475_04405 or (CLOINNGCF_022693475_04400 and CLOINNGCF_022693475_04405) or (CLOINNGCF_022693475_04405 and CLOINNGCF_022693475_04415) or (CLOINNGCF_022693475_04400 and CLOINNGCF_022693475_04405 and CLOINNGCF_022693475_04415).
- H+ [periplasm] + L-Valine [cytosol] -> H+ [cytosol] + L-Valine [periplasm]. L-valine transport out via proton antiport (periplasm), encoded by CLOINNGCF_022693475_09695.
- H+ [periplasm] + L-Valine [periplasm] -> H+ [cytosol] + L-Valine [cytosol]. L-valine reversible transport via proton symport (periplasm), encoded by CLOINNGCF_022693475_09695.

Subsystem: Transport, Inner Membrane